Cardiolipin Biosynthesis CL(18:1(9Z)/20:4(5Z,8Z,11Z,14Z)/22:0/22:0) (SMP0099536, PW100559)

Organism: Drosophila melanogaster
Category: Metabolite Pathway / Metabolic

Summary
Cardiolipin (CL) is an important component of the inner mitochondrial membrane where it constitutes about 20% of the total lipid composition. It is essential for the optimal function of numerous enzymes that are involved in mitochondrial energy metabolism (Wikipedia). Cardiolipin biosynthesis occurs mainly in the mitochondria, but there also exists an alternative synthesis route for CDP-diacylglycerol that takes place in the endoplasmic reticulum. This second route may supplement this pathway. All membrane-localized enzymes are coloured dark green in the image. First, dihydroxyacetone phosphate (or glycerone phosphate) from glycolysis is used by the cytosolic enzyme glycerol-3-phosphate dehydrogenase [NAD(+)] to synthesize sn-glycerol 3-phosphate. Second, the mitochondrial outer membrane enzyme glycerol-3-phosphate acyltransferase esterifies an acyl-group to the sn-1 position of sn-glycerol 3-phosphate to form 1-acyl-sn-glycerol 3-phosphate (lysophosphatidic acid or LPA). Third, the enzyme 1-acyl-sn-glycerol-3-phosphate acyltransferase converts LPA into phosphatidic acid (PA or 1,2-diacyl-sn-glycerol 3-phosphate) by esterifying an acyl-group to the sn-2 position of the glycerol backbone. PA is then transferred to the inner mitochondrial membrane to continue cardiolipin synthesis. Fourth, magnesium-dependent phosphatidate cytidylyltransferase catalyzes the conversion of PA into CDP-diacylglycerol. Fifth, CDP-diacylglycerol--glycerol-3-phosphate 3-phosphatidyltransferase synthesizes phosphatidylglycerophosphate (PGP). Sixth, phosphatidylglycerophosphatase and protein-tyrosine phosphatase dephosphorylates PGP to form phosphatidylglycerol (PG). Last, cardiolipin synthase catalyzes the synthesis of cardiolipin by transferring a phosphatidyl group from a second CDP-diacylglycerol to PG. It requires a divalent metal cation cofactor.

Reactions and transport
1. NADH + Dihydroxyacetone phosphate + Hydrogen Ion => NAD + Glycerol 3-phosphate; catalyst: Glycerol-3-phosphate dehydrogenase [NAD(+)], cytoplasmic (Gpdh)
2. Oleoyl-CoA + Glycerol 3-phosphate => Coenzyme A + LPA(18:1(9Z)/0:0); catalyst: BcDNA.GH07066 (mino)
3. LPA(18:1(9Z)/0:0) + Arachidonyl-CoA => PA(18:1(9Z)/20:4(5Z,8Z,11Z,14Z)) + Coenzyme A; catalyst: 1-acyl-sn-glycerol-3-phosphate acyltransferase (Agpat1)
4. Transport: PA(18:1(9Z)/20:4(5Z,8Z,11Z,14Z)) [Mitochondrial Outer Membrane] => PA(18:1(9Z)/20:4(5Z,8Z,11Z,14Z)) [Mitochondrial Inner Membrane]
5. PA(18:1(9Z)/20:4(5Z,8Z,11Z,14Z)) + Cytidine triphosphate => CDP-DG(18:1(9Z)/20:4(5Z,8Z,11Z,14Z)) + Pyrophosphate; catalyst: Phosphatidate cytidylyltransferase (CdsA-RA); EC 2.7.7.41
6. CDP-DG(18:1(9Z)/20:4(5Z,8Z,11Z,14Z)) + Glycerol 3-phosphate => Cytidine monophosphate + PGP(18:1(9Z)/20:4(5Z,8Z,11Z,14Z)); catalyst: CDP-diacylglycerol--glycerol-3-phosphate 3-phosphatidyltransferase (PL D); EC 2.7.8.5
7. Water + PGP(18:1(9Z)/20:4(5Z,8Z,11Z,14Z)) => Phosphate + PG(18:1(9Z)/20:4(5Z,8Z,11Z,14Z)); catalyst: Phosphatidylglycerophosphatase and protein-tyrosine phosphatase 1 (PTPMT1)
8. PG(18:1(9Z)/20:4(5Z,8Z,11Z,14Z)) + CDP-DG(22:0/22:0) => Cytidine monophosphate + CL(18:1(9Z)/20:4(5Z,8Z,11Z,14Z)/22:0/22:0); catalyst: Probable cardiolipin synthase (CMP-forming) (CLS)

Linked pathways
Glycolysis via Dihydroxyacetone phosphate

Proteins
Phosphatidate cytidylyltransferase (CdsA-RA, B6IDT4); BcDNA.GH07066 (mino, Q9Y137); 1-acyl-sn-glycerol-3-phosphate acyltransferase (Agpat1, Q9VYJ4); Glycerol-3-phosphate dehydrogenase [NAD(+)], cytoplasmic (Gpdh, Q9VML0); CDP-diacylglycerol--glycerol-3-phosphate 3-phosphatidyltransferase (PL D, Q9VE36); Phosphatidylglycerophosphatase and protein-tyrosine phosphatase 1 (PTPMT1, Q9VCI6); Probable cardiolipin synthase (CMP-forming) (CLS, Q9VBN4)

Metabolites
Arachidonyl-CoA; CDP-DG(18:1(9Z)/20:4(5Z,8Z,11Z,14Z)); CDP-DG(22:0/22:0); CL(18:1(9Z)/20:4(5Z,8Z,11Z,14Z)/22:0/22:0); Coenzyme A; Cytidine monophosphate; Cytidine triphosphate; Dihydroxyacetone phosphate; Glycerol 3-phosphate; Hydrogen Ion; LPA(18:1(9Z)/0:0); NAD; NADH; Oleoyl-CoA; PA(18:1(9Z)/20:4(5Z,8Z,11Z,14Z)); PG(18:1(9Z)/20:4(5Z,8Z,11Z,14Z)); PGP(18:1(9Z)/20:4(5Z,8Z,11Z,14Z)); Phosphate; Pyrophosphate; Water

References
PMID 21676256, PMID 22409430, PMID 21985965, PMID 10731132, PMID 12537568, PMID 12537572